One subsystem of KBase model GCF_000184685.1, a genome-scale metabolic model of Intrasporangium calvum DSM 43043: 14 reactions and 20 genes.
The model file names no subsystems; reactions are grouped by the subsystem or pathway that their identifiers have in BiGG, VMH, KEGG or MetaCyc, so a group may be only a fragment of its pathway.

1. N-Acetyl-D-glucosamine-6-phosphate amidohydrolase, EC 3.5.1.25
   H2O + N-Acetyl-D-glucosamine 6-phosphate <=> Acetate + D-Glucosamine phosphate  (cytosol)
   Genes: INTCA_RS14490

2. D-glucosamine-6-phosphate aminohydrolase (ketol isomerizing), EC 3.5.99.6
   H2O + D-Glucosamine phosphate => NH3 + D-fructose-6-phosphate  (cytosol)
   Genes: INTCA_RS04755

3. D-Glucosamine 1-phosphate 1,6-phosphomutase, EC 5.4.2.10
   D-Glucosamine1-phosphate <=> D-Glucosamine phosphate  (cytosol)
   Genes: INTCA_RS13675

4. N-Acetyl-D-glucosamine 6-phosphate 2-epimerase, EC 5.1.3.9
   N-Acetyl-D-glucosamine 6-phosphate <=> N-Acetylmannosamine 6-phosphate  (cytosol)
   Genes: INTCA_RS04795

5. UDP-N-acetylmuramate:NADP+ oxidoreductase, EC 1.1.1.158, 1.3.1.98
   NADP + UDP-MurNAc <=> NADPH + H+ + UDP-N-acetylglucosamine enolpyruvate  (cytosol)
   Genes: INTCA_RS14115

6. Phosphoenolpyruvate:UDP-N-acetyl-D-glucosamine 1-carboxyvinyl-transferase, EC 2.5.1.7
   UDP-N-acetylglucosamine + Phosphoenolpyruvate <=> Phosphate + UDP-N-acetylglucosamine enolpyruvate  (cytosol)
   Genes: INTCA_RS12310 and INTCA_RS09730

7. chitobiose N-acetylglucosaminohydrolase, EC 3.2.1.52
   H2O + Chitobiose => 2 N-Acetyl-D-glucosamine  (cytosol)
   Genes: INTCA_RS12520 and INTCA_RS05100

8. N-acetyl-D-glucosamine 2-epimerase, EC 2.7.1.59, 5.1.3.8
   N-Acetyl-D-glucosamine <=> N-Acetyl-D-mannosamine  (cytosol)
   Genes: INTCA_RS14605

9. phosphoenolpyruvate:N-acetyl-D-mannosamine C-(1-carboxyvinyl)transferase (phosphate-hydrolysing, 2-carboxy-2-oxoethyl-forming), EC 2.5.1.56, 4.1.3.19
   H2O + Phosphoenolpyruvate + N-Acetyl-D-mannosamine => Phosphate + Neu5Ac  (cytosol)
   Genes: INTCA_RS06340 and INTCA_RS13355

10. Acetyl-CoA:D-glucosamine-1-phosphate N-acetyltransferase, EC 2.3.1.157
   Acetyl-CoA + D-Glucosamine1-phosphate => CoA + H+ + N-Acetyl-D-glucosamine1-phosphate  (cytosol)
   Genes: INTCA_RS04640

11. UTP:N-acetyl-alpha-D-glucosamine-1-phosphate uridylyltransferase, EC 2.7.7.23
   UTP + N-Acetyl-D-glucosamine1-phosphate <=> PPi + UDP-N-acetylglucosamine  (cytosol)
   Genes: INTCA_RS04640

12. UDP-N-acetyl-D-glucosamine 2-epimerase, EC 3.2.1.183, 5.1.3.14
   H2O + UDP-N-acetylglucosamine => UDP + N-Acetyl-D-mannosamine  (cytosol)
   Genes: INTCA_RS16635 and INTCA_RS06345

13. UDP-N-acetyl-D-glucosamine 4-epimerase, EC 5.1.3.2, 5.1.3.7
   UDP-N-acetylglucosamine <=> UDP-N-acetyl-D-galactosamine  (cytosol)
   Genes: INTCA_RS07380 and INTCA_RS06355 and INTCA_RS03275 and INTCA_RS13280 and INTCA_RS01085

14. UDP-N-acetyl-D-glucosamine 2-epimerase, EC 5.1.3.14
   UDP-N-acetylglucosamine <=> UDP-N-acetyl-D-mannosamine  (cytosol)
   Genes: INTCA_RS06345 and INTCA_RS16635

Genes: INTCA_RS16635, INTCA_RS06345, INTCA_RS07380, INTCA_RS06355, INTCA_RS03275, INTCA_RS13280, INTCA_RS01085, INTCA_RS14490, INTCA_RS06340, INTCA_RS13355, INTCA_RS04755, INTCA_RS04795, INTCA_RS14115, INTCA_RS12310, INTCA_RS09730, INTCA_RS12520, INTCA_RS05100, INTCA_RS04640, INTCA_RS14605, INTCA_RS13675

Subsystem: Amino sugar and nucleotide sugar metabolism